Lysine biosynthesis in an organism or community that the file does not name
Subsystem of TBepi3475 (celawson87/reverseEcology), a genome-scale metabolic model of an organism or community that the file does not name. It holds 3 reactions and 3 genes.
The model file names no subsystems; reactions are grouped by the subsystem or pathway that their identifiers have in BiGG, VMH, KEGG or MetaCyc, so a group may be only a fragment of its pathway.

1. UDP-N-acetylmuramoyl-L-alanyl-D-glutamate:meso-2,6- (rxn02011_c), EC 6.3.2.13
   ATP + meso-2,6-Diaminopimelate + UDP-N-acetylmuramoyl-L-alanyl-D-glutamate => ADP + Phosphate + H+ + UDP-N-acetylmuramoyl-L-alanyl-D-gamma-glutamyl-meso-2-6-diaminopimelate  (cytosol)
   Genes: TBepi3475_CDS_1791

2. meso-2,6-Diaminoheptanedioate carboxy-lyase (rxn00313_c), EC 4.1.1.20
   H+ + meso-2,6-Diaminopimelate => CO2 + L-Lysine  (cytosol)
   Genes: TBepi3475_CDS_1311

3. Succinyl-CoA:2,3,4,5-tetrahydropyridine-2,6-dicarboxylate (rxn03031_c), EC 2.3.1.117
   CoA + N-Succinyl-L-2-amino-6-oxopimelate => H2O + Succinyl-CoA + tetrahydrodipicolinate  (cytosol)
   Genes: TBepi3475_CDS_1328

Genes: TBepi3475_CDS_1791, TBepi3475_CDS_1311, TBepi3475_CDS_1328